One subsystem of AGORA2 Streptococcus pneumoniae SP195, a genome-scale metabolic model of Streptococcus pneumoniae SP195, version 2.01: 5 reactions and 5 genes.

1. Hydroxymethylglutaryl CoA synthase, EC 2.3.3.10
   Coenzyme A + proton + Hydroxymethylglutaryl-CoA <=> Acetoacetyl-CoA + Acetyl-CoA + Water  (cytosol)
   Genes: SP195_RS06660
   MetaNetX MNXR100660

2. Mevalonate Kinase (ATP) Cytosol
   ATP + (R)-mevalonate => (R)-5-phosphonatomevalonate(3-) + ADP + proton  (cytosol)
   Genes: SP195_RS04610
   MetaNetX MNXR3507

3. Phosphomevalonate Kinase, Cytosol
   (R)-5-phosphonatomevalonate(3-) + ATP => (R)-5-Diphosphomevalonate + ADP  (cytosol)
   Genes: SP195_RS04620
   MetaNetX MNXR69766

4. Diphosphomevalonate Decarboxylase, Cytosol
   (R)-5-Diphosphomevalonate + ATP => ADP + Carbon dioxide + Isopentenyl diphosphate + hydrogenphosphate  (cytosol)
   Genes: SP195_RS04615
   MetaNetX MNXR68753

5. Isopentenyl-Diphosphate D-Isomerase, EC 5.3.3.2
   Isopentenyl diphosphate <=> Dimethylallyl diphosphate  (cytosol)
   Genes: SP195_RS04625
   Rhea 23287; KEGG R01123; MetaNetX MNXR100796

Subsystem: Squalene and cholesterol synthesis